One subsystem of CA2 (SystemsBioinformatics/pub-data), a genome-scale metabolic model of Lactiplantibacillus plantarum WCFS1: 3 reactions and 2 genes.
The model file names no subsystems; reactions are grouped by the subsystem or pathway that their identifiers have in BiGG, VMH, KEGG or MetaCyc, so a group may be only a fragment of its pathway.

1. Glycerate kinase, EC 2.7.1.31
   ATP + (R)-Glycerate => ADP + H+ + 3-Phospho-D-glycerate  (cytosol)
   Genes: lp_3266
   Note: BioCyc: META:GLY3KIN-RXN
BioPath Reaction: RXN00057
MetaNetX (MNX) Equation: MNXR2756
KEGG Reaction: R01514
RHEA: 23516;23517;23518;23519
UniPathway Reaction: UCR01514;UER00833;UER00917

2. Glycolate dehydrogenase (NAD), EC 1.1.1.79
   H+ + NADH + Glyoxylate => NAD+ + Glycolate  (cytosol)
   Genes: lp_2790
   Note: BioCyc: META:GLYCOLATE-REDUCTASE-RXN
BioPath Reaction: RXN00110;RXN00522
MetaNetX (MNX) Equation: MNXR2759
RHEA: 18229;18230;18231;18232
KEGG Reaction: R00717

3. Glycolate dehydrogenase (NADP), EC 1.1.1.79
   H+ + NADPH + Glyoxylate => NADP+ + Glycolate  (cytosol)
   Genes: lp_2790
   Note: BioCyc: META:GLYOXYLATE-REDUCTASE-NADP+-RXN
MetaNetX (MNX) Equation: MNXR2760
RHEA: 10992;10993;10994;10995
KEGG Reaction: R00465

Genes: lp_3266, lp_2790

Subsystem: Glyoxylate Metabolism